One subsystem of bin_023 (David-Lee86/min-com-choc), a genome-scale metabolic model of an organism or community that the file does not name: 4 reactions and 1 gene.

1. ATP:dTMP phosphotransferase
   ATP + dTMP -> ADP + dTDP  (cytosol)
   Genes: bin_023_contig21_3266_3616_-

2. ATP:nucleoside-diphosphate phosphatransferase
   ATP + dTDP -> ADP + dTTP  (cytosol)

3. ATP:CMP phosphotransferase
   ATP + dCMP -> ADP + dCDP  (cytosol)

4. ATP:nucleoside-diphosphate phosphatransferase
   ATP + dCDP -> ADP + dCTP  (cytosol)

Subsystem: pyrimidine deoxyribonucleotide phosphorylation